# Metabolic pathways - Allobosea sp. 685 (part 2 of 5)
KEGG pathway bose01100
Organism: Allobosea sp. 685 (Prokaryotes > Bacteria > Alphaproteobacteria > Allobosea)
Derived from the reference map by orthology, which does not show that the pathway is active here.
Only part of this genome's gene assignments is listed here.

Pentose phosphate pathway, oxidative phase, glucose-6P => ribulose-5P (module M00006, complete in this genome):
Step 3: 6-Phospho-D-gluconate <=> D-Ribulose 5-phosphate. 6-Phospho-D-gluconate + NADP+ <=> D-Ribulose 5-phosphate + CO2 + NADPH + H+ (R01528, EC 1.1.1.44). Catalysed by 6-phosphogluconate dehydrogenase: gnd (RMR04_13345). Alternatively: 6-Phospho-D-gluconate + NAD+ <=> D-Ribulose 5-phosphate + CO2 + NADH + H+ (R10221, EC 1.1.1.343). Catalysed by 6-phosphogluconate dehydrogenase: gnd.

Pentose phosphate pathway, non-oxidative phase, fructose-6P => ribose-5P (module M00007, complete in this genome):
Step 1: D-Fructose 6-phosphate + D-Glyceraldehyde 3-phosphate <=> D-Erythrose 4-phosphate + D-Xylulose 5-phosphate (R01067, EC 2.2.1.1). Catalysed by transketolase: RMR04_04625, tkt (RMR04_06175), RMR04_10945.
Step 2: D-Erythrose 4-phosphate + D-Fructose 6-phosphate <=> Sedoheptulose 7-phosphate + D-Glyceraldehyde 3-phosphate. Sedoheptulose 7-phosphate + D-Glyceraldehyde 3-phosphate <=> D-Erythrose 4-phosphate + D-Fructose 6-phosphate (R08575, EC 2.2.1.2). Catalysed by transaldolase: tal (RMR04_24375).
Step 3: Sedoheptulose 7-phosphate + D-Glyceraldehyde 3-phosphate <=> D-Ribose 5-phosphate + D-Xylulose 5-phosphate (R01641, EC 2.2.1.1). Catalysed by transketolase: RMR04_04625, tkt, RMR04_10945.
Step 4: D-Xylulose 5-phosphate <=> D-Ribulose 5-phosphate. D-Ribulose 5-phosphate <=> D-Xylulose 5-phosphate (R01529, EC 5.1.3.1). Catalysed by ribulose-phosphate 3-epimerase: rpe (RMR04_10005).
Step 5: D-Ribulose 5-phosphate <=> D-Ribose 5-phosphate. D-Ribose 5-phosphate <=> D-Ribulose 5-phosphate (R01056, EC 5.3.1.6). Catalysed by ribose 5-phosphate isomerase A: rpiA (RMR04_18735).

Tryptophan biosynthesis, chorismate => tryptophan (module M00023, complete in this genome):
Step 1: Chorismate <=> Anthranilate. Chorismate + Ammonia <=> Anthranilate + Pyruvate + H2O (R00985, EC 4.1.3.27). Catalysed by anthranilate synthase component I: trpE (RMR04_13905). Alternatively: Chorismate + L-Glutamine <=> Anthranilate + Pyruvate + L-Glutamate (R00986, EC 4.1.3.27). Catalysed by anthranilate synthase component I: trpE.
Step 2: Anthranilate <=> N-(5-Phospho-D-ribosyl)anthranilate. Reaction R01073.
Step 3: N-(5-Phospho-D-ribosyl)anthranilate <=> 1-(2-Carboxyphenylamino)-1-deoxy-D-ribulose 5-phosphate. Reaction R03509.
Step 4: 1-(2-Carboxyphenylamino)-1-deoxy-D-ribulose 5-phosphate <=> Indoleglycerol phosphate. 1-(2-Carboxyphenylamino)-1-deoxy-D-ribulose 5-phosphate <=> Indoleglycerol phosphate + CO2 + H2O (R03508, EC 4.1.1.48). Catalysed by indole-3-glycerol phosphate synthase: trpC (RMR04_13890).
Step 5: Indoleglycerol phosphate <=> L-Tryptophan. L-Serine + Indoleglycerol phosphate <=> L-Tryptophan + D-Glyceraldehyde 3-phosphate + H2O (R02722, EC 4.2.1.20). Catalysed by tryptophan synthase alpha chain: trpA (RMR04_29415); tryptophan synthase beta chain: trpB (RMR04_29440).

Citrate cycle, first carbon oxidation, oxaloacetate => 2-oxoglutarate (module M00010, complete in this genome):
Step 1: Oxaloacetate + Acetyl-CoA <=> Citrate. Citrate + CoA <=> Acetyl-CoA + H2O + Oxaloacetate (R00351, EC 2.3.3.1). Catalysed by citrate synthase: gltA (RMR04_13860), RMR04_23960, RMR04_23965.
Step 2: Citrate <=> Isocitrate. Citrate <=> cis-Aconitate + H2O (R01325, EC 4.2.1.3). Catalysed by aconitate hydratase A / 2-methylisocitrate dehydratase: acnA (RMR04_04385), acnA (RMR04_31115). Then: Isocitrate <=> cis-Aconitate + H2O (R01900, EC 4.2.1.3). Catalysed by aconitate hydratase A / 2-methylisocitrate dehydratase: acnA. Alternatively: Citrate <=> Isocitrate (R01324, EC 4.2.1.3). Catalysed by aconitate hydratase A / 2-methylisocitrate dehydratase: acnA.
Step 3: Isocitrate <=> 2-Oxoglutarate. Reaction R01899 then R00268 or R00267 or R00709.

Lipoic acid biosynthesis, plants and bacteria, octanoyl-ACP => dihydrolipoyl-E2/H (module M00881, complete in this genome):
Step 1: Octanoyl-[acp] <=> [Lipoyl-carrier protein E2]-N6-octanoyl-L-lysine. Octanoyl-[acp] + Lipoyl-carrier protein E2 <=> [Lipoyl-carrier protein E2]-N6-octanoyl-L-lysine + Acyl-carrier protein (R12427, EC 2.3.1.181). Catalysed by lipoyl(octanoyl) transferase: lipB (RMR04_11415).
Step 2: [Lipoyl-carrier protein E2]-N6-octanoyl-L-lysine <=> Enzyme N6-(dihydrolipoyl)lysine. [Lipoyl-carrier protein E2]-N6-octanoyl-L-lysine + [Fe-S] cluster scaffold protein carrying a [4Fe-4S]2+ cluster + 2 S-Adenosyl-L-methionine + 2 Reduced [2Fe-2S] ferredoxin + 8 H+ <=> Enzyme N6-(dihydrolipoyl)lysine + [Fe-S] cluster scaffold protein + 2 Hydrogen sulfide + 4 Fe2+ + 2 L-Methionine + 2 5'-Deoxyadenosine + 2 Oxidized [2Fe-2S] ferredoxin (R12423, EC 2.8.1.8). Catalysed by lipoyl synthase: lipA (RMR04_14605).
Step 3: From the substrate of step 1: Octanoyl-[acp] <=> [Glycine cleavage system H]-N6-octanoyl-L-lysine. Octanoyl-[acp] + Glycine cleavage system H <=> [Glycine cleavage system H]-N6-octanoyl-L-lysine + Acyl-carrier protein (R12428, EC 2.3.1.181). Catalysed by lipoyl(octanoyl) transferase: lipB.
Step 4: [Glycine cleavage system H]-N6-octanoyl-L-lysine <=> Dihydrolipoylprotein. [Glycine cleavage system H]-N6-octanoyl-L-lysine + [Fe-S] cluster scaffold protein carrying a [4Fe-4S]2+ cluster + 2 S-Adenosyl-L-methionine + 2 Reduced [2Fe-2S] ferredoxin + 8 H+ <=> Dihydrolipoylprotein + [Fe-S] cluster scaffold protein + 2 Hydrogen sulfide + 4 Fe2+ + 2 L-Methionine + 2 5'-Deoxyadenosine + 2 Oxidized [2Fe-2S] ferredoxin (R12424, EC 2.8.1.8). Catalysed by lipoyl synthase: lipA.

Pyrimidine deoxyribonucleotide biosynthesis, UDP => dTTP (module M00938, complete in this genome):
Step 1: UDP <=> dUDP. Reaction R02018.
Step 2: dUDP <=> dUTP. ATP + dUDP <=> ADP + dUTP (R02331, EC 2.7.4.6). Catalysed by nucleoside-diphosphate kinase: ndk.
Step 3: dUTP <=> dUMP. dUTP + H2O <=> dUMP + Diphosphate (R02100, EC 3.6.1.23). Catalysed by dUTP diphosphatase: dut (RMR04_30200).
Step 4: dUMP <=> dTMP. Reaction R02101 or R06613.
Step 5: dTMP <=> dTDP. ATP + dTMP <=> ADP + dTDP (R02094, EC 2.7.4.9). Catalysed by dTMP kinase: tmk (RMR04_14230).
Step 6: dTDP <=> dTTP. ATP + dTDP <=> ADP + dTTP (R02093, EC 2.7.4.6). Catalysed by nucleoside-diphosphate kinase: ndk.

Coenzyme A biosynthesis, pantothenate => CoA (module M00120, complete in this genome):
Step 1: Pantothenate <=> D-4'-Phosphopantothenate. ATP + Pantothenate <=> ADP + D-4'-Phosphopantothenate (R03018, EC 2.7.1.33). Catalysed by type I pantothenate kinase: coaA (RMR04_30450).
Step 2: D-4'-Phosphopantothenate <=> (R)-4'-Phosphopantothenoyl-L-cysteine. Reaction R04230 or R04231.
Step 3: (R)-4'-Phosphopantothenoyl-L-cysteine <=> Pantetheine 4'-phosphate. Reaction R03269.
Step 4: Pantetheine 4'-phosphate <=> Dephospho-CoA. ATP + Pantetheine 4'-phosphate <=> Diphosphate + Dephospho-CoA (R03035, EC 2.7.7.3). Catalysed by pantetheine-phosphate adenylyltransferase: coaD (RMR04_13720).
Step 5: Dephospho-CoA <=> CoA. ATP + Dephospho-CoA <=> ADP + CoA (R00130, EC 2.7.1.24). Catalysed by dephospho-CoA kinase: coaE (RMR04_30735).

Assimilatory sulfate reduction, sulfate => H2S (module M00176, complete in this genome):
Step 1: Sulfate <=> Adenylyl sulfate. ATP + Sulfate <=> Diphosphate + Adenylyl sulfate (R00529, EC 2.7.7.4). Catalysed by bifunctional enzyme CysN/CysC: cysN (RMR04_16060); sulfate adenylyltransferase subunit 2: cysD (RMR04_16065).
Step 2: Adenylyl sulfate <=> 3'-Phosphoadenylyl sulfate. ATP + Adenylyl sulfate <=> ADP + 3'-Phosphoadenylyl sulfate (R00509, EC 2.7.1.25). Catalysed by bifunctional enzyme CysN/CysC: cysN.
Step 3: 3'-Phosphoadenylyl sulfate <=> Sulfite. Reaction R02021.
Step 4: Sulfite <=> Hydrogen sulfide. Hydrogen sulfide + 3 NADP+ + 3 H2O <=> Sulfite + 3 NADPH + 3 H+ (R00858, EC 1.8.1.2). Catalysed by sulfite reductase (NADPH) flavoprotein alpha-component: RMR04_21055.

Phosphatidylcholine (PC) biosynthesis, PE => PC (module M00091, complete in this genome):
Step 1: Phosphatidylethanolamine <=> Phosphatidyl-N-methylethanolamine. S-Adenosyl-L-methionine + Phosphatidylethanolamine <=> S-Adenosyl-L-homocysteine + Phosphatidyl-N-methylethanolamine (R02056, EC 2.1.1.17). Catalysed by phosphatidylethanolamine/phosphatidyl-N-methylethanolamine N-methyltransferase: RMR04_06905.
Step 2: Phosphatidyl-N-methylethanolamine <=> Phosphatidyl-N-dimethylethanolamine. S-Adenosyl-L-methionine + Phosphatidyl-N-methylethanolamine <=> S-Adenosyl-L-homocysteine + Phosphatidyl-N-dimethylethanolamine (R03424, EC 2.1.1.71). Catalysed by phosphatidylethanolamine/phosphatidyl-N-methylethanolamine N-methyltransferase: RMR04_06905.
Step 3: Phosphatidyl-N-dimethylethanolamine <=> Phosphatidylcholine. S-Adenosyl-L-methionine + Phosphatidyl-N-dimethylethanolamine <=> S-Adenosyl-L-homocysteine + Phosphatidylcholine (R01320, EC 2.1.1.71). Catalysed by phosphatidylethanolamine/phosphatidyl-N-methylethanolamine N-methyltransferase: RMR04_06905.

dTDP-L-Rha biosynthesis, Glc-1P => dTDP-L-Rha (module M00793, complete in this genome):
Step 1: D-Glucose 1-phosphate <=> dTDP-glucose. dTTP + D-Glucose 1-phosphate <=> Diphosphate + dTDP-glucose (R02328, EC 2.7.7.24). Catalysed by glucose-1-phosphate thymidylyltransferase: rfbA (RMR04_27150).
Step 2: dTDP-glucose <=> dTDP-4-oxo-6-deoxy-D-glucose. dTDP-glucose <=> dTDP-4-oxo-6-deoxy-D-glucose + H2O (R06513, EC 4.2.1.46). Catalysed by dTDP-glucose 4,6-dehydratase: rfbB (RMR04_27135).
Step 3: dTDP-4-oxo-6-deoxy-D-glucose <=> dTDP-4-dehydro-beta-L-rhamnose (R06514, EC 5.1.3.13). Catalysed by dTDP-4-dehydrorhamnose 3,5-epimerase: rfbC (RMR04_27140).
Step 4: dTDP-4-dehydro-beta-L-rhamnose <=> dTDP-L-rhamnose. Reaction R02777.

Adenine ribonucleotide biosynthesis, IMP => ADP,ATP (module M00049, complete in this genome):
Step 1: IMP <=> N6-(1,2-Dicarboxyethyl)-AMP. Reaction R01135.
Step 2: N6-(1,2-Dicarboxyethyl)-AMP <=> AMP. N6-(1,2-Dicarboxyethyl)-AMP <=> Fumarate + AMP (R01083, EC 4.3.2.2). Catalysed by adenylosuccinate lyase: purB.
Step 3: AMP => ADP. Reaction R00127 or R00333.
Step 4: ADP <=> ATP. ATP + NDP <=> ADP + Nucleoside triphosphate (R00331, EC 2.7.4.6). Catalysed by nucleoside-diphosphate kinase: ndk.

Proline biosynthesis, glutamate => proline (module M00015, complete in this genome):
Step 1: L-Glutamate <=> L-Glutamyl 5-phosphate. ATP + L-Glutamate <=> ADP + L-Glutamyl 5-phosphate (R00239, EC 2.7.2.11). Catalysed by glutamate 5-kinase: proB (RMR04_04825).
Step 2: L-Glutamyl 5-phosphate <=> L-Glutamate 5-semialdehyde. Reaction R03313.
Step 3: L-Glutamate 5-semialdehyde <=> (S)-1-Pyrroline-5-carboxylate. L-Glutamate 5-semialdehyde <=> (S)-1-Pyrroline-5-carboxylate + H2O (R03314). Non-enzymatic.
Step 4: (S)-1-Pyrroline-5-carboxylate <=> L-Proline. L-Proline + NADP+ <=> (S)-1-Pyrroline-5-carboxylate + NADPH + H+ (R01251, EC 1.5.1.2). Catalysed by pyrroline-5-carboxylate reductase: proC (RMR04_07375).

Leucine biosynthesis, 2-oxoisovalerate => 2-oxoisocaproate (module M00432, complete in this genome):
Step 1: 3-Methyl-2-oxobutanoic acid + Acetyl-CoA <=> alpha-Isopropylmalate. Reaction R01213.
Step 2: alpha-Isopropylmalate => (2R,3S)-3-Isopropylmalate. alpha-Isopropylmalate <=> 2-Isopropylmaleate + H2O (R03968, EC 4.2.1.33). Catalysed by 3-isopropylmalate/(R)-2-methylmalate dehydratase large subunit: leuC (RMR04_05285), leuC (RMR04_07730); 3-isopropylmalate/(R)-2-methylmalate dehydratase small subunit: leuD (RMR04_05290), leuD (RMR04_07710). Then: (2R,3S)-3-Isopropylmalate <=> 2-Isopropylmaleate + H2O (R04001, EC 4.2.1.33). Catalysed by 3-isopropylmalate/(R)-2-methylmalate dehydratase large subunit: leuC; 3-isopropylmalate/(R)-2-methylmalate dehydratase small subunit: leuD.
Step 3: (2R,3S)-3-Isopropylmalate <=> 4-Methyl-2-oxopentanoate. Reaction R04426 then R01652.

CAM (Crassulacean acid metabolism), light (module M00169, complete in this genome):
Step 1: (S)-Malate <=> Pyruvate + CO2. (S)-Malate + NADP+ <=> Pyruvate + CO2 + NADPH + H+ (R00216, EC 1.1.1.40). Catalysed by malate dehydrogenase (oxaloacetate-decarboxylating)(NADP+): RMR04_21515.
Step 2: Pyruvate <=> Phosphoenolpyruvate. ATP + Pyruvate + Orthophosphate <=> AMP + Phosphoenolpyruvate + Diphosphate (R00206, EC 2.7.9.1). Catalysed by pyruvate, orthophosphate dikinase: ppdK (RMR04_22675).

Proline degradation, proline => glutamate (module M00970, complete in this genome):
Step 1: L-Proline <=> (S)-1-Pyrroline-5-carboxylate. L-Proline + Quinone <=> (S)-1-Pyrroline-5-carboxylate + Hydroquinone (R01253, EC 1.5.5.2). Catalysed by RHH-type transcriptional regulator, proline utilization regulon repressor / proline dehydrogenase / delta 1-pyrroline-5-carboxylate dehydrogenase: putA (RMR04_05365).
Step 2: (S)-1-Pyrroline-5-carboxylate <=> L-Glutamate 5-semialdehyde. L-Glutamate 5-semialdehyde <=> (S)-1-Pyrroline-5-carboxylate + H2O (R03314). Non-enzymatic.
Step 3: L-Glutamate 5-semialdehyde <=> L-Glutamate. L-Glutamate 5-semialdehyde + NADP+ + H2O <=> L-Glutamate + NADPH + H+ (R13148, EC 1.2.1.88). Catalysed by RHH-type transcriptional regulator, proline utilization regulon repressor / proline dehydrogenase / delta 1-pyrroline-5-carboxylate dehydrogenase: putA.

Thiamine salvage pathway, HMP/HET => TMP (module M00899, complete in this genome):
Step 1: 5-(2-Hydroxyethyl)-4-methylthiazole <=> 4-Methyl-5-(2-phosphooxyethyl)thiazole. Reaction R04448.
Step 2: New starting compound: 4-Amino-5-hydroxymethyl-2-methylpyrimidine <=> 4-Amino-2-methyl-5-(phosphooxymethyl)pyrimidine. ATP + 4-Amino-5-hydroxymethyl-2-methylpyrimidine <=> ADP + 4-Amino-2-methyl-5-(phosphooxymethyl)pyrimidine (R03471, EC 2.7.1.49). Catalysed by hydroxymethylpyrimidine/phosphomethylpyrimidine kinase: thiD (RMR04_21380).
Step 3: 4-Amino-2-methyl-5-(phosphooxymethyl)pyrimidine <=> 4-Amino-5-hydroxymethyl-2-methylpyrimidine diphosphate. ATP + 4-Amino-2-methyl-5-(phosphooxymethyl)pyrimidine <=> ADP + 4-Amino-5-hydroxymethyl-2-methylpyrimidine diphosphate (R04509, EC 2.7.4.7). Catalysed by hydroxymethylpyrimidine/phosphomethylpyrimidine kinase: thiD.
Step 4: 4-Amino-5-hydroxymethyl-2-methylpyrimidine diphosphate + 4-Methyl-5-(2-phosphooxyethyl)thiazole <=> Thiamin monophosphate. Reaction R03223.

GDP-D-Rha biosynthesis, GDP-Man => GDP-D-Rha (module M01018, complete in this genome):
Step 1: GDP-mannose <=> GDP-4-dehydro-6-deoxy-D-mannose. Reaction R00888.
Step 2: GDP-4-dehydro-6-deoxy-D-mannose <=> GDP-6-deoxy-D-mannose. GDP-6-deoxy-D-mannose + NAD+ <=> GDP-4-dehydro-6-deoxy-D-mannose + NADH + H+ (R03397, EC 1.1.1.281). Catalysed by GDP-4-dehydro-6-deoxy-D-mannose reductase: RMR04_27240. Alternatively: GDP-6-deoxy-D-mannose + NADP+ <=> GDP-4-dehydro-6-deoxy-D-mannose + NADPH + H+ (R03399, EC 1.1.1.281). Catalysed by GDP-4-dehydro-6-deoxy-D-mannose reductase: RMR04_27240.

Reductive pentose phosphate cycle (Calvin cycle) (module M00165, partly present):
Step 1: CO2 + D-Ribulose 1,5-bisphosphate <=> 3-Phospho-D-glycerate. Reaction R00024.
Step 2: 3-Phospho-D-glycerate <=> 3-Phospho-D-glyceroyl phosphate. Reaction R01512.
Step 3: 3-Phospho-D-glyceroyl phosphate <=> D-Glyceraldehyde 3-phosphate. Reaction R01061 (gap), as in step 5 of module M00003.
Step 4: D-Glyceraldehyde 3-phosphate <=> Glycerone phosphate. Reaction R01015 (tpiA), as in step 6 of module M00003.
Step 5: D-Glyceraldehyde 3-phosphate + Glycerone phosphate <=> D-Fructose 1,6-bisphosphate. Reaction R01068 (RMR04_15065, RMR04_04410), as in step 7 of module M00003.
Step 6: D-Fructose 1,6-bisphosphate <=> D-Fructose 6-phosphate. Reaction R00762 (glpX), as in step 8 of module M00003.
Step 7: D-Fructose 6-phosphate + D-Glyceraldehyde 3-phosphate <=> D-Erythrose 4-phosphate + D-Xylulose 5-phosphate. Reaction R01067 (RMR04_04625, tkt, RMR04_10945), as in step 1 of module M00007.
Step 8: D-Erythrose 4-phosphate + Glycerone phosphate <=> Sedoheptulose 1,7-bisphosphate. Sedoheptulose 1,7-bisphosphate <=> Glycerone phosphate + D-Erythrose 4-phosphate (R01829, EC 4.1.2.13). Catalysed by fructose-bisphosphate aldolase, class I: RMR04_15065; fructose-bisphosphate aldolase, class II: RMR04_04410.
Step 9: From the product of step 7: D-Erythrose 4-phosphate + D-Fructose 6-phosphate <=> Sedoheptulose 7-phosphate + D-Glyceraldehyde 3-phosphate. Reaction R08575 (tal), as in step 2 of module M00007.
Step 10: From the product of step 8: Sedoheptulose 1,7-bisphosphate <=> Sedoheptulose 7-phosphate. Sedoheptulose 1,7-bisphosphate + H2O <=> Sedoheptulose 7-phosphate + Orthophosphate (R01845, EC 3.1.3.11, 3.1.3.37). Catalysed by fructose-1,6-bisphosphatase II / sedoheptulose-1,7-bisphosphatase: glpX.
Step 11: Sedoheptulose 7-phosphate + D-Glyceraldehyde 3-phosphate <=> D-Ribose 5-phosphate + D-Xylulose 5-phosphate. Reaction R01641 (RMR04_04625, tkt, RMR04_10945), as in step 3 of module M00007.
Step 12: D-Ribose 5-phosphate <=> D-Ribulose 5-phosphate. Reaction R01056 (rpiA), as in step 5 of module M00007.
Step 13: From the product of step 11: D-Xylulose 5-phosphate <=> D-Ribulose 5-phosphate. Reaction R01529 (rpe), as in step 4 of module M00007.
Step 14: D-Ribulose 5-phosphate <=> D-Ribulose 1,5-bisphosphate. Reaction R01523.

Heme biosynthesis, plants and bacteria, glutamate => heme (module M00121, partly present):
Step 1: L-Glutamate <=> L-Glutamyl-tRNA(Glu). tRNA(Glu) + L-Glutamate + ATP <=> L-Glutamyl-tRNA(Glu) + Diphosphate + AMP (R05578, EC 6.1.1.17). Catalysed by glutamyl-tRNA synthetase: gltX (RMR04_13865), gltX (RMR04_18670).
Step 2: L-Glutamyl-tRNA(Glu) <=> (S)-4-Amino-5-oxopentanoate. Reaction R04109.
Step 3: (S)-4-Amino-5-oxopentanoate <=> 5-Aminolevulinate. Reaction R02272.
Step 4: 5-Aminolevulinate <=> Porphobilinogen. 2 5-Aminolevulinate <=> Porphobilinogen + 2 H2O (R00036, EC 4.2.1.24). Catalysed by porphobilinogen synthase: hemB (RMR04_17325).
Step 5: Porphobilinogen <=> Hydroxymethylbilane. 4 Porphobilinogen + H2O <=> Hydroxymethylbilane + 4 Ammonia (R00084, EC 2.5.1.61). Catalysed by hydroxymethylbilane synthase: hemC (RMR04_03000).
Step 6: Hydroxymethylbilane <=> Uroporphyrinogen III. Reaction R03165.
Step 7: Uroporphyrinogen III <=> Coproporphyrinogen III. Uroporphyrinogen III <=> Coproporphyrinogen III + 4 CO2 (R03197, EC 4.1.1.37). Catalysed by uroporphyrinogen decarboxylase: hemE (RMR04_30755).
Step 8: Coproporphyrinogen III <=> Protoporphyrinogen IX. Coproporphyrinogen III + Oxygen <=> Protoporphyrinogen IX + 2 CO2 + 2 H2O (R03220, EC 1.3.3.3). Catalysed by coproporphyrinogen III oxidase: hemF (RMR04_07240).
Step 9: Protoporphyrinogen IX <=> Protoporphyrin. Protoporphyrinogen IX + 3 Acceptor <=> Protoporphyrin + 3 Reduced acceptor (R12605, EC 1.3.99.-). Catalysed by protoporphyrinogen IX oxidase: hemJ (RMR04_30760).
Step 10: Protoporphyrin <=> Heme. Protoporphyrin + Fe2+ <=> Heme + 2 H+ (R00310, EC 4.98.1.1). Catalysed by protoporphyrin/coproporphyrin ferrochelatase: hemH (RMR04_02650).

Cobalamin biosynthesis, cobyrinate a,c-diamide => cobalamin (module M00122, partly present):
Step 1: Cob(II)yrinate a,c diamide <=> Adenosyl cobyrinate a,c diamide. 2 ATP + 2 Cob(II)yrinate a,c diamide + [Reduced NADPH---hemoprotein reductase] <=> 2 Triphosphate + 2 Adenosyl cobyrinate a,c diamide + [Oxidized NADPH---hemoprotein reductase] (R12184, EC 2.5.1.17). Catalysed by cob(I)alamin adenosyltransferase: cobO (RMR04_25585).
Step 2: Adenosyl cobyrinate a,c diamide <=> Adenosyl cobyrinate hexaamide. Reaction R05225.
Step 3: Adenosyl cobyrinate hexaamide <=> Adenosyl cobinamide. ATP + Adenosyl cobyrinate hexaamide + (R)-1-Aminopropan-2-ol <=> ADP + Orthophosphate + Adenosyl cobinamide (R07302, EC 6.3.1.10). Catalysed by cobalamin biosynthesis protein CobC: cobD (RMR04_25565); adenosylcobinamide-phosphate synthase: cbiB (RMR04_25570).
Step 4: Adenosyl cobinamide <=> Adenosyl cobinamide phosphate. Adenosyl cobinamide + ATP <=> Adenosyl cobinamide phosphate + ADP (R05221, EC 2.7.1.156). Catalysed by adenosylcobinamide kinase / adenosylcobinamide-phosphate guanylyltransferase: cobU (RMR04_25590). Alternatively: Adenosyl cobinamide + GTP <=> Adenosyl cobinamide phosphate + GDP (R06558, EC 2.7.1.156). Catalysed by adenosylcobinamide kinase / adenosylcobinamide-phosphate guanylyltransferase: cobU.
  Alternative to steps 3-4: Adenosyl cobyrinate hexaamide <=> Adenosyl cobinamide phosphate. Adenosyl cobyrinate hexaamide + D-1-Aminopropan-2-ol O-phosphate + ATP <=> Adenosyl cobinamide phosphate + ADP + Orthophosphate (R06529, EC 6.3.1.10). Catalysed by cobalamin biosynthesis protein CobC: cobD; adenosylcobinamide-phosphate synthase: cbiB.
Step 5: Adenosyl cobinamide phosphate <=> Adenosine-GDP-cobinamide. Adenosyl cobinamide phosphate + GTP <=> Adenosine-GDP-cobinamide + Diphosphate (R05222, EC 2.7.7.62). Catalysed by adenosylcobinamide kinase / adenosylcobinamide-phosphate guanylyltransferase: cobU.
Step 6: New starting compound: Dimethylbenzimidazole <=> N1-(5-Phospho-alpha-D-ribosyl)-5,6-dimethylbenzimidazole. Nicotinate D-ribonucleotide + Dimethylbenzimidazole <=> Nicotinate + N1-(5-Phospho-alpha-D-ribosyl)-5,6-dimethylbenzimidazole + H+ (R04148, EC 2.4.2.21). Catalysed by nicotinate-nucleotide--dimethylbenzimidazole phosphoribosyltransferase: cobT (RMR04_20590).
Step 7: N1-(5-Phospho-alpha-D-ribosyl)-5,6-dimethylbenzimidazole <=> alpha-Ribazole. Reaction R04594.
Step 8: Adenosine-GDP-cobinamide + alpha-Ribazole <=> Cobamide coenzyme. Reaction R05223.

KDO2-lipid A biosynthesis, Raetz pathway, LpxL-LpxM type (module M00060, partly present):
Step 1: UDP-N-acetyl-alpha-D-glucosamine <=> UDP-3-O-(3-hydroxytetradecanoyl)-N-acetylglucosamine. (3R)-3-Hydroxytetradecanoyl-[acyl-carrier protein] + UDP-N-acetyl-alpha-D-glucosamine <=> Acyl-carrier protein + UDP-3-O-(3-hydroxytetradecanoyl)-N-acetylglucosamine (R04567, EC 2.3.1.129). Catalysed by UDP-N-acetylglucosamine acyltransferase: lpxA (RMR04_13840).
Step 2: UDP-3-O-(3-hydroxytetradecanoyl)-N-acetylglucosamine <=> UDP-3-O-(3-hydroxytetradecanoyl)-D-glucosamine. UDP-3-O-(3-hydroxytetradecanoyl)-N-acetylglucosamine + H2O <=> UDP-3-O-(3-hydroxytetradecanoyl)-D-glucosamine + Acetate (R04587, EC 3.5.1.108). Catalysed by UDP-3-O-[3-hydroxymyristoyl] N-acetylglucosamine deacetylase: lpxC (RMR04_08905).
Step 3: UDP-3-O-(3-hydroxytetradecanoyl)-D-glucosamine <=> UDP-2,3-bis(3-hydroxytetradecanoyl)glucosamine. UDP-3-O-(3-hydroxytetradecanoyl)-D-glucosamine + (3R)-3-Hydroxytetradecanoyl-[acyl-carrier protein] <=> UDP-2,3-bis(3-hydroxytetradecanoyl)glucosamine + Acyl-carrier protein (R04550, EC 2.3.1.191). Catalysed by UDP-3-O-[3-hydroxymyristoyl] glucosamine N-acyltransferase: lpxD (RMR04_13830).
Step 4: UDP-2,3-bis(3-hydroxytetradecanoyl)glucosamine <=> Lipid X. UDP-2,3-bis(3-hydroxytetradecanoyl)glucosamine + H2O <=> UMP + Lipid X (R04549, EC 3.6.1.54). Catalysed by UDP-2,3-diacylglucosamine hydrolase: lpxI (RMR04_13845).
Step 5: UDP-2,3-bis(3-hydroxytetradecanoyl)glucosamine + Lipid X <=> Lipid A disaccharide. UDP-2,3-bis(3-hydroxytetradecanoyl)glucosamine + Lipid X <=> UDP + Lipid A disaccharide (R04606, EC 2.4.1.182). Catalysed by lipid-A-disaccharide synthase: lpxB (RMR04_13850).
Step 6: Lipid A disaccharide <=> 2,3,2'3'-Tetrakis(3-hydroxytetradecanoyl)-D-glucosaminyl-1,6-beta-D-glucosamine 1,4'-bisphosphate. ATP + Lipid A disaccharide <=> ADP + 2,3,2'3'-Tetrakis(3-hydroxytetradecanoyl)-D-glucosaminyl-1,6-beta-D-glucosamine 1,4'-bisphosphate (R04657, EC 2.7.1.130). Catalysed by tetraacyldisaccharide 4'-kinase: lpxK (RMR04_23570).
Step 7: 2,3,2'3'-Tetrakis(3-hydroxytetradecanoyl)-D-glucosaminyl-1,6-beta-D-glucosamine 1,4'-bisphosphate <=> 3-Deoxy-D-manno-octulosonyl-lipid IV(A). Reaction R04658.
Step 8: 3-Deoxy-D-manno-octulosonyl-lipid IV(A) <=> KDO2-lipid IVA. Reaction R05074.
Step 9: KDO2-lipid IVA <=> Lauroyl-KDO2-lipid IV(A). Reaction R05146.
Step 10: Lauroyl-KDO2-lipid IV(A) <=> KDO2-lipid A. Reaction R05075.

Glyoxylate cycle (module M00012, partly present):
Step 1: Acetyl-CoA + Oxaloacetate <=> Citrate. Reaction R00351 (gltA, RMR04_23960, RMR04_23965), as in step 1 of module M00010.
Step 2: Citrate <=> cis-Aconitate. Reaction R01325 (acnA), as in step 2 of module M00010.
Step 3: cis-Aconitate <=> Isocitrate. Reaction R01900 (acnA), as in step 2 of module M00010.
Step 4: Isocitrate <=> Glyoxylate. Reaction R00479.
Step 5: Acetyl-CoA + Glyoxylate <=> (S)-Malate. (S)-Malate + CoA <=> Acetyl-CoA + H2O + Glyoxylate (R00472, EC 2.3.3.9). Catalysed by malate synthase: aceB (RMR04_06430). Alternatively: L-Malyl-CoA <=> Acetyl-CoA + Glyoxylate (R00473, EC 4.1.3.24). Catalysed by malyl-CoA/(S)-citramalyl-CoA lyase: RMR04_14015. Then: L-Malyl-CoA + H2O <=> (S)-Malate + CoA (R10612).
Step 6: (S)-Malate <=> Oxaloacetate. Reaction R00342 (mdh), as in step 7 of module M00011.

Pimeloyl-ACP biosynthesis, BioC-BioH pathway, malonyl-ACP => pimeloyl-ACP (module M00572, partly present):
Step 1: Malonyl-[acyl-carrier protein] <=> Malonyl-[acp] methyl ester. Reaction R09543.
Step 2: Malonyl-[acp] methyl ester <=> 3-Ketoglutaryl-[acp] methyl ester. Malonyl-[acp] methyl ester + Malonyl-[acyl-carrier protein] <=> 3-Ketoglutaryl-[acp] methyl ester + CO2 + Acyl-carrier protein (R10115, EC 2.3.1.41). Catalysed by 3-oxoacyl-[acyl-carrier-protein] synthase I: fabB.
Step 3: 3-Ketoglutaryl-[acp] methyl ester <=> 3-Hydroxyglutaryl-[acp] methyl ester. 3-Ketoglutaryl-[acp] methyl ester + NADPH + H+ <=> 3-Hydroxyglutaryl-[acp] methyl ester + NADP+ (R10116, EC 1.1.1.100). Catalysed by 3-oxoacyl-[acyl-carrier protein] reductase: RMR04_04430.
Step 4: 3-Hydroxyglutaryl-[acp] methyl ester <=> Enoylglutaryl-[acp] methyl ester. Reaction R10117.
Step 5: Enoylglutaryl-[acp] methyl ester <=> Glutaryl-[acp] methyl ester. Enoylglutaryl-[acp] methyl ester + NADPH + H+ <=> Glutaryl-[acp] methyl ester + NADP+ (R10118, EC 1.3.1.10). Catalysed by enoyl-[acyl-carrier protein] reductase I: fabI.
Step 6: Glutaryl-[acp] methyl ester <=> 3-Ketopimeloyl-[acp] methyl ester. Glutaryl-[acp] methyl ester + Malonyl-[acyl-carrier protein] <=> 3-Ketopimeloyl-[acp] methyl ester + CO2 + Acyl-carrier protein (R10119, EC 2.3.1.41). Catalysed by 3-oxoacyl-[acyl-carrier-protein] synthase I: fabB.
Step 7: 3-Ketopimeloyl-[acp] methyl ester <=> 3-Hydroxypimeloyl-[acp] methyl ester. 3-Ketopimeloyl-[acp] methyl ester + NADPH + H+ <=> 3-Hydroxypimeloyl-[acp] methyl ester + NADP+ (R10120, EC 1.1.1.100). Catalysed by 3-oxoacyl-[acyl-carrier protein] reductase: RMR04_04430.
Step 8: 3-Hydroxypimeloyl-[acp] methyl ester <=> Enoylpimeloyl-[acp] methyl ester. Reaction R10121.
Step 9: Enoylpimeloyl-[acp] methyl ester <=> Pimeloyl-[acyl-carrier protein] methyl ester. Enoylpimeloyl-[acp] methyl ester + NADPH + H+ <=> Pimeloyl-[acyl-carrier protein] methyl ester + NADP+ (R10122, EC 1.3.1.10). Catalysed by enoyl-[acyl-carrier protein] reductase I: fabI.
Step 10: Pimeloyl-[acyl-carrier protein] methyl ester <=> Pimeloyl-[acyl-carrier protein]. Reaction R09725.

Adenine ribonucleotide degradation, AMP => Urate (module M00958, partly present):
Step 1: AMP <=> IMP. Reaction R00181.
Step 2: IMP <=> Inosine. IMP + H2O <=> Inosine + Orthophosphate (R01126, EC 3.1.3.5). Catalysed by 5'/3'-nucleotidase: surE (RMR04_11700).
Step 3: From the substrate of step 1: AMP <=> Adenosine. AMP + H2O <=> Adenosine + Orthophosphate (R00183, EC 3.1.3.5). Catalysed by 5'/3'-nucleotidase: surE.
Step 4: Adenosine <=> Inosine. Adenosine + H2O <=> Inosine + Ammonia (R01560, EC 3.5.4.4). Catalysed by purine-nucleoside/S-methyl-5'-thioadenosine phosphorylase / adenosine deaminase: pgeF (RMR04_07515).
Step 5: Inosine <=> Hypoxanthine. Inosine + Orthophosphate <=> Hypoxanthine + alpha-D-Ribose 1-phosphate (R01863, EC 2.4.2.1). Catalysed by purine-nucleoside phosphorylase: RMR04_26390; purine-nucleoside/S-methyl-5'-thioadenosine phosphorylase / adenosine deaminase: pgeF.
Step 6: Hypoxanthine <=> Xanthine. Hypoxanthine + NAD+ + H2O <=> Xanthine + NADH + H+ (R01768, EC 1.17.1.4). Catalysed by xanthine dehydrogenase YagR molybdenum-binding subunit: paoC (RMR04_19585); xanthine dehydrogenase YagT iron-sulfur-binding subunit: paoA (RMR04_19575).
Step 7: Xanthine <=> Urate. Xanthine + NAD+ + H2O <=> Urate + NADH + H+ (R02103, EC 1.17.1.4). Catalysed by xanthine dehydrogenase YagR molybdenum-binding subunit: paoC; xanthine dehydrogenase YagT iron-sulfur-binding subunit: paoA.

PreQ1 biosynthesis, GTP => 7-Aminomethyl-7-deazaguanine (module M00988, partly present):
Step 1: GTP <=> Formamidopyrimidine nucleoside triphosphate. GTP + H2O <=> Formamidopyrimidine nucleoside triphosphate (R00428, EC 3.5.4.16). Catalysed by GTP cyclohydrolase IA: folE (RMR04_10685).
Step 2: Formamidopyrimidine nucleoside triphosphate <=> 2,5-Diaminopyrimidine nucleoside triphosphate. Formamidopyrimidine nucleoside triphosphate + H2O <=> 2,5-Diaminopyrimidine nucleoside triphosphate + Formate (R05046, EC 3.5.4.16). Catalysed by GTP cyclohydrolase IA: folE.
Step 3: 2,5-Diaminopyrimidine nucleoside triphosphate <=> 2,5-Diamino-6-(5'-triphosphoryl-3',4'-trihydroxy-2'-oxopentyl)-amino-4-oxopyrimidine (R05048, EC 3.5.4.16). Catalysed by GTP cyclohydrolase IA: folE.
Step 4: 2,5-Diamino-6-(5'-triphosphoryl-3',4'-trihydroxy-2'-oxopentyl)-amino-4-oxopyrimidine <=> 7,8-Dihydroneopterin 3'-triphosphate. 7,8-Dihydroneopterin 3'-triphosphate + H2O <=> 2,5-Diamino-6-(5'-triphosphoryl-3',4'-trihydroxy-2'-oxopentyl)-amino-4-oxopyrimidine (R04639, EC 3.5.4.16). Catalysed by GTP cyclohydrolase IA: folE.
Step 5: 7,8-Dihydroneopterin 3'-triphosphate <=> 6-Carboxy-5,6,7,8-tetrahydropterin. Reaction R09959.
Step 6: 6-Carboxy-5,6,7,8-tetrahydropterin <=> 7-Carboxy-7-carbaguanine. Reaction R10002.
Step 7: 7-Carboxy-7-carbaguanine <=> 7-Cyano-7-carbaguanine. 2 ATP + Ammonia + 7-Carboxy-7-carbaguanine <=> 2 AMP + 2 Diphosphate + 7-Cyano-7-carbaguanine (R09978, EC 6.3.4.20). Catalysed by 7-cyano-7-deazaguanine synthase: queC (RMR04_07350).
Step 8: 7-Cyano-7-carbaguanine <=> 7-Aminomethyl-7-carbaguanine. 7-Aminomethyl-7-carbaguanine + 2 NADP+ <=> 7-Cyano-7-carbaguanine + 2 NADPH + 2 H+ (R07605, EC 1.7.1.13). Catalysed by 7-cyano-7-deazaguanine reductase: queF (RMR04_13135).

Formaldehyde assimilation, serine pathway (module M00346, partly present):
Step 1: Glycine <=> L-Serine. 5,10-Methylenetetrahydrofolate + Glycine + H2O <=> Tetrahydrofolate + L-Serine (R00945, EC 2.1.2.1). Catalysed by glycine hydroxymethyltransferase: glyA (RMR04_17285).
Step 2: L-Serine <=> Hydroxypyruvate. L-Serine + Glyoxylate <=> Hydroxypyruvate + Glycine (R00588, EC 2.6.1.45). Catalysed by alanine-glyoxylate transaminase / serine-glyoxylate transaminase / serine-pyruvate transaminase: RMR04_11830, RMR04_17950.
Step 3: Hydroxypyruvate <=> D-Glycerate. Reaction R01388.
Step 4: D-Glycerate <=> 2-Phospho-D-glycerate. Reaction R08572.
Step 5: 2-Phospho-D-glycerate <=> Phosphoenolpyruvate. Reaction R00658 (eno), as in step 2 of module M00003.
Step 6: Phosphoenolpyruvate <=> Oxaloacetate. Reaction R00345.
Step 7: Oxaloacetate <=> (S)-Malate. Reaction R00342 (mdh), as in step 7 of module M00011.
Step 8: (S)-Malate <=> L-Malyl-CoA. Reaction R01256.
Step 9: L-Malyl-CoA <=> Glyoxylate. Reaction R00473 (RMR04_14015), as in step 5 of module M00012.
Step 10: Glyoxylate <=> Glycine. Reaction R00588 (RMR04_11830, RMR04_17950), as in step 2 of module M00346.

Ubiquinone biosynthesis, prokaryotes, chorismate (+ polyprenyl-PP) => ubiquinol (module M00117, partly present):
Step 1: Chorismate <=> 4-Hydroxybenzoate. Reaction R01302.
Step 2: 4-Hydroxybenzoate + all-trans-Polyprenyl diphosphate <=> 4-Hydroxy-3-polyprenylbenzoate. all-trans-Polyprenyl diphosphate + 4-Hydroxybenzoate <=> 4-Hydroxy-3-polyprenylbenzoate + Diphosphate (R05000, EC 2.5.1.39). Catalysed by 4-hydroxybenzoate polyprenyltransferase: ubiA (RMR04_23535).
Step 3: 4-Hydroxy-3-polyprenylbenzoate <=> 2-Polyprenylphenol. Reaction R04985.
Step 4: 2-Polyprenylphenol <=> 2-Polyprenyl-6-hydroxyphenol. Reaction R08768.
Step 5: 2-Polyprenyl-6-hydroxyphenol <=> 2-Polyprenyl-6-methoxyphenol. 2-Polyprenyl-6-hydroxyphenol + S-Adenosyl-L-methionine <=> 2-Polyprenyl-6-methoxyphenol + S-Adenosyl-L-homocysteine (R08769, EC 2.1.1.222). Catalysed by 2-polyprenyl-6-hydroxyphenyl methylase / 3-demethylubiquinone-9 3-methyltransferase: ubiG (RMR04_17845).
Step 6: 2-Polyprenyl-6-methoxyphenol <=> 2-Methoxy-6-all-trans-polyprenyl-1,4-benzoquinol. 2-Polyprenyl-6-methoxyphenol + Oxygen <=> 2-Methoxy-6-all-trans-polyprenyl-1,4-benzoquinol + H2O (R12658, EC 1.14.13.-). Catalysed by 2-octaprenyl-6-methoxyphenol hydroxylase: RMR04_30885.
